A KEGG organism pathway
Organism: Aegilops tauschii (wheat D) (Eukaryotes > Plants > Monocots > Grass family)
Derived from the reference map by orthology, which does not show that the pathway is active here.

Reaction sequence 1
1. Sulfate => Adenylyl sulfate. ATP + Sulfate <=> Diphosphate + Adenylyl sulfate (R00529, EC 2.7.7.4). Catalysed by 3'-phosphoadenosine 5'-phosphosulfate synthase: 109732641, 109747366, 109756326, 109764310.
2. Adenylyl sulfate => Sulfite. AMP + Sulfite + Glutathione disulfide <=> Adenylyl sulfate + 2 Glutathione (R05717, EC 1.8.4.9). Catalysed by adenylyl-sulfate reductase (glutathione): 109738044.
3. Sulfite => Hydrogen sulfide. Hydrogen sulfide + 6 Oxidized ferredoxin + 3 H2O <=> Sulfite + 6 Reduced ferredoxin + 6 H+ (R00859, EC 1.8.7.1). Catalysed by sulfite reductase (ferredoxin): 109785949.

Further reactions
- Adenylyl sulfate => 3'-Phosphoadenylyl sulfate. ATP + Adenylyl sulfate <=> ADP + 3'-Phosphoadenylyl sulfate (R00509, EC 2.7.1.25). Catalysed by adenylylsulfate kinase: 109762288, 109776171, 109778867; 3'-phosphoadenosine 5'-phosphosulfate synthase: 109732641, 109747366, 109756326, 109764310.
- Hydrogen sulfide => L-Cysteine. O-Acetyl-L-serine + Hydrogen sulfide <=> L-Cysteine + Acetate (R00897, EC 2.5.1.47). Catalysed by cysteine synthase: 109740080, 109747536, 109759814, 109761755, 109761758, 109764144, 109767241, 109773307; L-3-cyanoalanine synthase/ cysteine synthase: 109731680.

This pathway is Sulfur cycle - Aegilops tauschii (wheat D).
KEGG pathway ats01320
Class: Pathway map

Modules complete in this genome
- Cysteine biosynthesis, serine => cysteine (M00021)
- Assimilatory sulfate reduction, plants, sulfate => H2S (M00987)
